# Cardiolipin Biosynthesis CL(20:4(5Z,8Z,11Z,14Z)/22:5(4Z,7Z,10Z,13Z,16Z)/18:2(9Z,12Z)/20:3(11Z,14Z,17Z)) (SMP0340480)

Organism: Mus musculus
Category: Metabolite Pathway / Metabolic

## Summary
Cardiolipin (CL) is an important component of the inner mitochondrial membrane where it constitutes about 20% of the total lipid composition. It is essential for the optimal function of numerous enzymes that are involved in mitochondrial energy metabolism (Wikipedia). Cardiolipin biosynthesis occurs mainly in the mitochondria, but there also exists an alternative synthesis route for CDP-diacylglycerol that takes place in the endoplasmic reticulum. This second route may supplement this pathway. All membrane-localized enzymes are coloured dark green in the image. First, dihydroxyacetone phosphate (or glycerone phosphate) from glycolysis is used by the cytosolic enzyme glycerol-3-phosphate dehydrogenase [NAD(+)] to synthesize sn-glycerol 3-phosphate. Second, the mitochondrial outer membrane enzyme glycerol-3-phosphate acyltransferase esterifies an acyl-group to the sn-1 position of sn-glycerol 3-phosphate to form 1-acyl-sn-glycerol 3-phosphate (lysophosphatidic acid or LPA). Third, the enzyme 1-acyl-sn-glycerol-3-phosphate acyltransferase converts LPA into phosphatidic acid (PA or 1,2-diacyl-sn-glycerol 3-phosphate) by esterifying an acyl-group to the sn-2 position of the glycerol backbone. PA is then transferred to the inner mitochondrial membrane to continue cardiolipin synthesis. Fourth, magnesium-dependent phosphatidate cytidylyltransferase catalyzes the conversion of PA into CDP-diacylglycerol. Fifth, CDP-diacylglycerol--glycerol-3-phosphate 3-phosphatidyltransferase synthesizes phosphatidylglycerophosphate (PGP). Sixth, phosphatidylglycerophosphatase and protein-tyrosine phosphatase dephosphorylates PGP to form phosphatidylglycerol (PG). Last, cardiolipin synthase catalyzes the synthesis of cardiolipin by transferring a phosphatidyl group from a second CDP-diacylglycerol to PG. It requires a divalent metal cation cofactor.

## Proteins
Glycerol-3-phosphate dehydrogenase [NAD(+)], cytoplasmic (Gpd1, P13707); Glycerol-3-phosphate dehydrogenase [NAD(+)], cytoplasmic (Gpd1, Q5DTS5); 1-Acyl-sn-glycerol-3-phosphate acyltransferase epsilon (Agpat5, Q9D1E8); 1-acyl-sn-glycerol-3-phosphate acyltransferase epsilon (Agpat5, Q8CGN6); Phosphatidate cytidylyltransferase 2 (Cds2, Q99L43); Phosphatidate cytidylyltransferase 2 (Cds2, Q6NSU1); CDP-diacylglycerol--glycerol-3-phosphate 3-phosphatidyltransferase, mitochondrial (Pgs1, Q8BHF7); CDP-diacylglycerol--glycerol-3-phosphate 3-phosphatidyltransferase, mitochondrial (Pgs1, Q8R4R7); Phosphatidylglycerophosphatase and protein-tyrosine phosphatase 1 (Ptpmt1, Q66GT5); Phosphatidylglycerophosphatase and protein-tyrosine phosphatase 1 (Ptpmt1, Q9D622); Glycerol-3-phosphate acyltransferase; Cardiolipin synthase

## Genes in the diagram
Gpam, Crls1

## Metabolites
Arachidonyl-CoA; CDP-DG(20:4(5Z,8Z,11Z,14Z)/22:5(4Z,7Z,10Z,13Z,16Z)); Coenzyme A; Cytidine monophosphate; Cytidine triphosphate; Dihydroxyacetone phosphate; Glycerol 3-phosphate; Hydrogen Ion; LysoPA(20:4(5Z,8Z,11Z,14Z)/0:0); NAD; NADH; Osbondoyl-CoA; PA(20:4(5Z,8Z,11Z,14Z)/22:5(4Z,7Z,10Z,13Z,16Z)); PG(16:0/16:0); PGP(20:4(5Z,8Z,11Z,14Z)/22:5(4Z,7Z,10Z,13Z,16Z)); Phosphate; Pyrophosphate; Water

## Reactions among these elements
1. Dihydroxyacetone phosphate + NADH => Glycerol 3-phosphate + NAD; catalyst: Glycerol-3-phosphate dehydrogenase [NAD(+)], cytoplasmic (Gpd1)
2. Arachidonyl-CoA + Glycerol 3-phosphate => Coenzyme A + LysoPA(20:4(5Z,8Z,11Z,14Z)/0:0); catalyst: Glycerol-3-phosphate acyltransferase (Gpam)
3. LysoPA(20:4(5Z,8Z,11Z,14Z)/0:0) + Osbondoyl-CoA => PA(20:4(5Z,8Z,11Z,14Z)/22:5(4Z,7Z,10Z,13Z,16Z)) + Coenzyme A; catalyst: 1-Acyl-sn-glycerol-3-phosphate acyltransferase epsilon (Agpat5)
4. Cytidine triphosphate + PA(20:4(5Z,8Z,11Z,14Z)/22:5(4Z,7Z,10Z,13Z,16Z)) => Pyrophosphate + CDP-DG(20:4(5Z,8Z,11Z,14Z)/22:5(4Z,7Z,10Z,13Z,16Z)); catalyst: Phosphatidate cytidylyltransferase 2 (Cds2)
5. CDP-DG(20:4(5Z,8Z,11Z,14Z)/22:5(4Z,7Z,10Z,13Z,16Z)) + Glycerol 3-phosphate => PGP(20:4(5Z,8Z,11Z,14Z)/22:5(4Z,7Z,10Z,13Z,16Z)) + Cytidine monophosphate; catalyst: CDP-diacylglycerol--glycerol-3-phosphate 3-phosphatidyltransferase, mitochondrial (Pgs1)

## References
PMID 3027100, PMID 3755721, PMID 3015943, PMID 1721057, PMID 16682971, PMID 16141072